Path2Models BMID000000141919: Biosynthesis of ansamycins
Organism: Ralstonia pickettii (strain 12J)
1 reaction and 1 gene.
The model assigns no subsystems; reactions are grouped by the KEGG pathway of their KEGG reaction, so a group may be only a fragment of its pathway. Arrows are two-way because the pipeline did not curate directions.

- sedoheptulose 7-phosphate(2-) + 1-deoxy-1-imino-D-erythrose 4-phosphate <-> 3-amino-3-deoxy-D-fructose 6-phosphate + D-ribose 5-phosphate in the intracellular. sedoheptulose-7-phosphate:D-glyceraldehyde-3-phosphate glycolaldehydetransferase (EC 2.2.1.-, 2.2.1.1), encoded by Rpic_2989.